# Cardiolipin Biosynthesis CL(a-15:0/i-18:0/i-20:0/i-22:0) (SMP0522945)

Organism: Mus musculus
Category: Metabolite Pathway / Metabolic

## Summary
Cardiolipin (CL) is an important component of the inner mitochondrial membrane where it constitutes about 20% of the total lipid composition. It is essential for the optimal function of numerous enzymes that are involved in mitochondrial energy metabolism (Wikipedia). Cardiolipin biosynthesis occurs mainly in the mitochondria, but there also exists an alternative synthesis route for CDP-diacylglycerol that takes place in the endoplasmic reticulum. This second route may supplement this pathway. All membrane-localized enzymes are coloured dark green in the image. First, dihydroxyacetone phosphate (or glycerone phosphate) from glycolysis is used by the cytosolic enzyme glycerol-3-phosphate dehydrogenase [NAD(+)] to synthesize sn-glycerol 3-phosphate. Second, the mitochondrial outer membrane enzyme glycerol-3-phosphate acyltransferase esterifies an acyl-group to the sn-1 position of sn-glycerol 3-phosphate to form 1-acyl-sn-glycerol 3-phosphate (lysophosphatidic acid or LPA). Third, the enzyme 1-acyl-sn-glycerol-3-phosphate acyltransferase converts LPA into phosphatidic acid (PA or 1,2-diacyl-sn-glycerol 3-phosphate) by esterifying an acyl-group to the sn-2 position of the glycerol backbone. PA is then transferred to the inner mitochondrial membrane to continue cardiolipin synthesis. Fourth, magnesium-dependent phosphatidate cytidylyltransferase catalyzes the conversion of PA into CDP-diacylglycerol. Fifth, CDP-diacylglycerol--glycerol-3-phosphate 3-phosphatidyltransferase synthesizes phosphatidylglycerophosphate (PGP). Sixth, phosphatidylglycerophosphatase and protein-tyrosine phosphatase dephosphorylates PGP to form phosphatidylglycerol (PG). Last, cardiolipin synthase catalyzes the synthesis of cardiolipin by transferring a phosphatidyl group from a second CDP-diacylglycerol to PG. It requires a divalent metal cation cofactor.

## References
PMID 3027100, PMID 3755721, PMID 3015943, PMID 1721057, PMID 16682971, PMID 16141072